Cholesterol metabolism in Campylobacter coli LMG 9853
Subsystem of AGORA2 Campylobacter coli LMG 9853, a genome-scale metabolic model of Campylobacter coli LMG 9853, version 2.01. It holds 4 reactions and 3 genes.

1. Dimethylallyltranstransferase (DMATT), EC 2.5.1.1
   Dimethylallyl diphosphate + Isopentenyl diphosphate → Geranyl diphosphate + Diphosphate  (cytosol)
   Genes: unknown genes and CCO81_RS07470 and unknown gene

2. Geranyltranstransferase (GRTT), EC 2.5.1.10
   Geranyl diphosphate + Isopentenyl diphosphate → Farnesyl diphosphate + Diphosphate  (cytosol)
   Genes: unknown genes and CCO81_RS07470) or CCO81_RS07470

3. Farnesyltranstransferase (Trans, Trans, Cis-Geranylgeranyl Diphosphate-Generating) (FT), EC 2.5.1.-
   Farnesyl diphosphate + Isopentenyl diphosphate → Diphosphate + trans,trans,cis-Geranylgeranyl diphosphate  (cytosol)
   Genes: CCO81_RS00885

4. Squalene epoxidase (nad[c]) (SQLE)
   H+ + NADH + O2 + squalene → (S)-2,3-epoxysqualene + H2O + NAD+  (cytosol)
   Genes: sodB